AGORA2 Staphylococcus epidermidis NIHLM001, a genome-scale metabolic model of Staphylococcus epidermidis NIHLM001: subsystems with one or two reactions

1. Salicylate hydroxylase (EC 1.14.13.1)
   1-Hydroxy-2-naphthoate + 2 H+ + NADH + O2 → 1,2-Naphthalenediol + CO2 + H2O + NAD+  (cytosol)
   Genes: HMPREF9975_RS02500
2. salicylate,NADH:oxygen oxidoreductase (1-hydroxylating, decarboxylating), EC 1.14.13.1
   H+ + NADH + O2 + Salicylic acid, o-Hydroxybenzoic acid → Catechol + CO2 + H2O + NAD+  (cytosol)
   Genes: HMPREF9975_RS02500
Subsystem: Polycyclic aromatic hydrocarbon degradation

1. 2-chloro-2,5-dihydro-5-oxofuran-2-acetate lyase (decyclizing)
   2-Chloro-cis,cis-muconate + H+ ⇌ Hydrochloric Acid + trans-4-Carboxymethylenebut-2-en-4-olide  (cytosol)
   Genes: WP_001832808.1
2. (2R)-2-chloro-2,5-dihydro-5-oxofuran-2-acetate lyase (ring-opening)
   2-Chloro-2,5-dihydro-5-oxofuran-2-acetate ⇌ 3-Chloro-cis,cis-muconate + H+  (cytosol)
   Genes: WP_001832808.1
Subsystem: Chlorocyclohexane and chlorobenzene degradation

1. 4-oxalocrotonate tautomerase, EC 5.3.2.6
   2-Hydroxymuconate ⇌ 4-Oxalocrotonate  (cytosol)
   Genes: HMPREF9975_RS08305
2. 4-carboxymuconolactone decarboxylase, EC 4.1.1.44
   2-Carboxy-2,5-dihydro-5-oxofuran-2-acetate + H+ → 5-Oxo-4,5-dihydrofuran-2-acetate + CO2  (cytosol)
   Genes: WP_002467885.1
Subsystem: Benzoate degradation

1. 2-Isopentenyl-diphosphate:ATP delta2-isopentenyltransferase
   ATP + Dimethylallyl diphosphate + H+ ⇌ Isopentenyladenosine-5-triphosphate + Diphosphate  (cytosol)
   Genes: HMPREF9975_RS01750 or WP_002470175.1
2. 2-Isopentenyl-diphosphate:ADP delta2-isopentenyltransferase
   ADP + Dimethylallyl diphosphate + H+ ⇌ Isopnetenyladenosine-5-diphosphate + Diphosphate  (cytosol)
   Genes: WP_002470175.1 or HMPREF9975_RS01750
Subsystem: Zeatin biosynthesis

1. D-Arginine:2-oxoglutarate aminotransferase
   2-Oxocarboxylate + D-arginine ⇌ 5-Guanidino-2-oxopentanoate + D-Amino acid + H+  (cytosol)
   Genes: WP_002503632.1
2. D-Ornithine:2-oxoglutarate aminotransferase
   2-Oxocarboxylate + D-ornithinium(1+) ⇌ 5-amino-2-oxopentanoic acid + D-Amino acid + H+  (cytosol)
   Genes: WP_002503632.1
Subsystem: D-Arginine and D-ornithine metabolism

1. (3S)-3-Hydroxyacyl-CoA:NAD+ oxidoreductase
   (Hydroxymethylphenyl)succinyl-CoA + NAD+ ⇌ Benzoylsuccinyl-CoA + H+ + NADH  (cytosol)
   Genes: HMPREF9975_RS05870 or EQW00_RS03020 [WP_002438397.1] or HMPREF9975_RS02765
2. 4-Carboxymethyl-4-methylbut-2-en-1,4-olide methylmutase
   4-Methylmuconolactone ⇌ 3-Methylmuconolactone  (cytosol)
   Genes: WP_001831735.1
Subsystem: Toluene degradation

1. 4-Nitrophenyl phosphate phosphohydrolase, EC 3.1.3.1, 3.1.3.2, 3.1.3.41
   4-nitrophenyl phosphate(2-) + H2O → H+ + phosphate + 4-Hydroxynitrobenzene, p-Nitrophenol  (cytosol)
   Genes: HMPREF9975_RS09150 or uptA [WP_001831584.1] or EQW00_RS01715 [WP_002456720.1]
2. Acylamide aminohydrolase, EC 3.5.1.4
   Benzamide + H2O → benzoate + Ammonium  (cytosol)
   Genes: HMPREF9975_RS01250
Subsystem: Aminobenzoate degradation

1. D-arabino-3-Hexulose 6-phosphate formaldehyde-lyase, EC 4.1.2.43
   formaldehyde + D-ribulose 5-phosphate(2-) ⇌ D-arabino-6-Phospho-hex-3-ulose  (cytosol)
   Genes: HMPREF9975_RS09730
2. 6-phospho-3-hexuloisomerase, EC 5.3.1.27
   D-arabino-6-Phospho-hex-3-ulose ⇌ D-Fructose 6-phosphate  (cytosol)
   Genes: HMPREF9975_RS09725
Subsystem: Methane metabolism

1. UDP-apiose:apigenin 7-O-beta-D-glucoside 2-O-beta-D-apiofuranosyltransferase
   Apigenin 7-O-beta-D-glucoside + UDP-apiose ⇌ Apigenin 7-O-[beta-D-apiosyl-(1->2)-beta-D-glucoside] + H+ + UDP  (cytosol)
   Genes: HMPREF9975_RS05560
2. sucrose hydrolyzing enzyme, EC 3.2.1.26
   H2O + Sucrose → D-Fructose + D-glucose  (cytosol)
   Genes: WP_002503159.1
Subsystem: Plant polysaccharide degradation

1. 17-O-acetylnorajmaline:NADP+ oxidoreductase
   17-O-Acetylnorajmaline + NADP+ ⇌ 1,2-Dihydrovomilenine + 2 H+ + NADPH  (cytosol)
   Genes: EQW00_RS01815 [WP_002456704.1]
Subsystem: Indole alkaloid biosynthesis

1. biuret amidohydrolase
   Biuret + H2O ⇌ Allophanate + Ammonium  (cytosol)
   Genes: HMPREF9975_RS06915 or def [WP_001831696.1] or HMPREF9975_RS01065
2. Biuret amidohydrolase
   Biuret + H2O + H+ ⇌ CO2 + Ammonium + Urea  (cytosol)
   Genes: def [WP_001831696.1] or HMPREF9975_RS06915 or HMPREF9975_RS01065
Subsystem: Atrazine degradation

1. (3S)-citryl-CoA oxaloacetate-lyase (acetyl-CoA-forming)
   (3S)-Citryl-CoA ⇌ Acetyl-CoA + H+ + Oxaloacetate  (cytosol)
   Genes: HMPREF9975_RS00410 or WP_002503900.1
2. methyloxaloacetate carboxy-lyase (2-oxobutanoate-forming)
   2-Oxobutanoate + CO2 ⇌ H+ + Methyloxaloacetate  (cytosol)
   Genes: HMPREF9975_RS11255 or WP_002503101.1
Subsystem: C5-branched dibasic acid metabolism

1. Cytochrome Cbb3 oxidase (Ubiquinol), EC 1.10.3.10
   4 H+ [cytosol] + 0.5 O2 [cytosol] + Ubiquinol-8 [cytosol] → H2O [cytosol] + 4 H+ [extracellular space] + Ubiquinone-8 [cytosol]
   Genes: 979219.3.306_10.peg or 979219.3.307_9.peg or 979219.3.308_11.peg or 979219.3.309_12.peg
2. Inorganic Diphosphatase, EC 3.6.1.1
   H2O + Diphosphate → H+ + 2 phosphate  (cytosol)
   Genes: HMPREF9975_RS05085 or WP_002468096.1
Subsystem: Oxidative phosphorylation

1. 3alpha,7alpha,24-trihydroxy-5beta-cholestanoyl-CoA oxidoreductase (NAD)
   25(S)-trihydroxycoprostanoyl-CoA + NAD+ ⇌ 3a,7a-Dihydroxy-5b-24-oxocholestanoyl-CoA + H+ + NADH  (cytosol)
   Genes: HMPREF9975_RS02765 or EQW00_RS03020 [WP_002438397.1] or HMPREF9975_RS05870
Subsystem: Steroid metabolism

1. 2,3-Dimethylmalate pyruvate-lyase
   2,3-Dimethylmalate ⇌ Propionate + Pyruvate  (cytosol)
   Genes: menB [WP_001831706.1]
Subsystem: Nicotine degradation

1. glutamyl-tRNA reductase, EC 1.2.1.70
   L-Glutamyl-tRNA(Glu) + H+ + NADPH → L-Glutamate 1-semialdehyde + NADP+ + tRNA (Glu)  (cytosol)
   Genes: HMPREF9975_RS05440 or WP_002485649.1
2. Glutamyl-tRNA synthetase, EC 6.1.1.17
   ATP + L-glutamate + tRNA (Glu) → AMP + L-Glutamyl-tRNA(Glu) + Diphosphate  (cytosol)
   Genes: HMPREF9975_RS01435
Subsystem: tRNA Charging

1. geranial:NAD+ oxidoreductase
   H2O + NAD+ + trans-Citral ⇌ Geranic acid + 2 H+ + NADH  (cytosol)
   Genes: WP_002439689.1 or HMPREF9975_RS08165
2. 3-hydroxy-5-methylhex-4-enoyl-CoA:NAD+ oxidoreductase
   3-Hydroxy-5-methylhex-4-enoyl-CoA + NAD+ ⇌ 5-Methyl-3-oxo-4-hexenoyl-CoA + H+ + NADH  (cytosol)
   Genes: EQW00_RS03020 [WP_002438397.1] or HMPREF9975_RS05870 or HMPREF9975_RS02765
Subsystem: Geraniol degradation

1. Beta-Galactosidase, EC 3.2.1.23
   gibberellin A1(1-) + H2O → GA2 + D-Galactose  (cytosol)
   Genes: HMPREF9975_RS06515
Subsystem: Glycosphingolipid metabolism

1. Glutathione Peroxidase, EC 1.11.1.9
   5(S)-HPETE(1-) + 2 Reduced glutathione → 5(S)-HETE + Oxidized glutathione + H2O  (cytosol)
   Genes: WP_001830637.1 or EQW00_RS07720 [WP_002456556.1]
Subsystem: Arachidonic acid metabolism

1. 24-Hydroxycholesterol 7Alpha-Hydroxylase, EC 1.14.13.99
   H+ + NADPH + O2 + (24S)-24-hydroxycholesterol → H2O + NADP+ + (24S)-7alpha,24-dihydroxycholesterol  (cytosol)
   Genes: HMPREF9975_RS11610
2. Alcohol Dehydrogenase Bile Acid Biosynthesis
   NAD+ + 5beta-cholestane-3alpha,7alpha,26-triol ⇌ H+ + NADH + 3alpha,7alpha-dihydroxy-5beta-cholestan-26-al  (cytosol)
   Genes: HMPREF9975_RS00590 or HMPREF9975_RS04410 or WP_002503206.1 or WP_002503883.1 or HMPREF9975_RS11190
Subsystem: Bile acid synthesis

1. S-Adenosyl-L-Methionine:Protein-C-Terminal-S-Farnesyl-L-Cysteine O-Methyltransferase, EC 2.1.1.100
   Protein C-Terminal S-Farnesyl-L-Cysteine + S-Adenosyl-L-methionine → Protein C-Terminal S-Farnesyl-L-Cysteine Methyl Ester + S-Adenosyl-L-homocysteine + H+  (cytosol)
   Genes: EQW00_RS06195 [WP_001830827.1]
Subsystem: Ubiquinone synthesis

1. isochorismatase, EC 3.3.2.1
   H2O + Isochorismate → 2,3-Dihydro-2,3-dihydroxybenzoate + Pyruvate  (cytosol)
   Genes: EQW00_RS04715 [WP_002457081.1]
Subsystem: Biosynthesis of siderophore group nonribosomal peptides

1. 3-deoxy-manno-octulosonate cytidylyltransferase, EC 2.7.7.38
   CTP + 3-Deoxy-D-manno-2-octulosonate → CMP-3-deoxy-D-manno-octulosonate + Diphosphate  (cytosol)
   Genes: HMPREF9975_RS07140 or EQW00_RS07940 [WP_001829499.1]
Subsystem: Lipopolysaccharide biosynthesis

1. 3-Sulfoalanine Carboxy-Lyase, EC 4.1.1.15, 4.1.1.29
   L-cysteate(1-) + H+ → CO2 + Taurine  (cytosol)
   Genes: HMPREF9975_RS01585
2. L-arginine:taurine amidinotransferase
   L-arginine + Taurine ⇌ Ornithine + Taurocyamine  (cytosol)
   Genes: HMPREF9975_RS04065 or EQW00_RS05455 [WP_001830731.1]
Subsystem: Taurine and hypotaurine metabolism

1. [Protein]-L-serine epimerase
   Protein serine ⇌ [Protein]-D-serine  (cytosol)
   Genes: WP_002503090.1 or HMPREF9975_RS11455
2. ATP:protein-L-histidine N(pi)-phosphotransferase
   ATP + Protein histidine → ADP + H+ + Protein N-pros-phosphohistidine  (cytosol)
   Genes: HMPREF9975_RS04340 or EQW00_RS05755 [WP_001830869.1]
Subsystem: Histone phosphorylation

1. cis-2-Methyl-5-isopropylhexa-2,5-dienal dehydrogenase
   cis-2-Methyl-5-isopropylhexa-2,5-dienal + H2O + NAD+ ⇌ cis-2-Methyl-5-isopropylhexa-2,5-dienoic acid + 2 H+ + NADH  (cytosol)
   Genes: HMPREF9975_RS08165 or WP_002439689.1
2. trans-2-Methyl-5-isopropylhexa-2,5-dienal dehydrogenase
   H2O + NAD+ + trans-2-Methyl-5-isopropylhexa-2,5-dienal ⇌ 2 H+ + NADH + trans-2-Methyl-5-isopropylhexa-2,5-dienoic acid  (cytosol)
   Genes: HMPREF9975_RS08165 or WP_002439689.1
Subsystem: Limonene and pinene degradation

1. nitric oxide dioxygenase, EC 1.14.12.17
   NADH + 2 Nitric oxide + 2 O2 → H+ + NAD+ + 2 Nitrate  (cytosol)
   Genes: 979219.3.84_88.peg
2. nitric oxide dioxygenase, EC 1.14.12.17
   NADPH + 2 Nitric oxide + 2 O2 → H+ + NADP+ + 2 Nitrate  (cytosol)
   Genes: 979219.3.84_88.peg
Subsystem: Nitrogen metabolism

1. (Z)-phenylacetaldehyde-oxime hydro-lyase
   (Z)-Phenylacetaldehyde oxime ⇌ Benzyl cyanide + H2O  (cytosol)
   Genes: EQW00_RS07270 [WP_001831203.1] or alr [WP_002457107.1] or EQW00_RS03815 [WP_001829764.1] or HMPREF9975_RS03990
Subsystem: Cyanoamino acid metabolism

1. RE1944, EC 2.3.1.65
   ATP + Lipoate ⇌ lipoyl-AMP(1-) + Diphosphate  (cytosol)
   Genes: HMPREF9975_RS10940
Subsystem: Lipoate metabolism

1. (R)-reticuline:NADP+ oxidoreductase
   1,2-Dehydroreticulinium + NADPH ⇌ NADP+ + (R)-Reticuline  (cytosol)
   Genes: WP_002468475.1
2. S-Adenosyl-L-methionine:unsaturated-phospholipid methyltransferase
   S-Adenosyl-L-methionine + Phospholipid olefinic fatty acid ⇌ S-Adenosyl-L-homocysteine + H+ + Phospholipid methylene fatty acid  (cytosol)
   Genes: HMPREF9975_RS10620 or EQW00_RS06880 [WP_001831089.1]
Subsystem: Isoquinoline alkaloid biosynthesis

1. triphosphoribosyl-dephospho-CoA synthase
   ATP + Dephospho-CoA + H+ ⇌ Adenine + 2-(5-triphosphoribosyl)-3-dephospho-CoA  (cytosol)
   Genes: HMPREF9975_RS06835 or HMPREF9975_RS03815 or upp [WP_001829916.1]
2. Peptide-methionine thioredoxin-disulfide S-oxidoreductase
   H2O + Peptide-L-methionine + Oxidized thioredoxin ⇌ Peptide-L-methionine (R)-S-oxide + Reduced thioredoxin  (cytosol)
   Genes: HMPREF9975_RS07955
Subsystem: Others